Pyruvate metabolism in Homo sapiens
Subsystem of blankName (saracardoso/Metabolic_Models), a genome-scale metabolic model of Homo sapiens. It holds 33 reactions and 47 genes.

reaction | equation | compartment | EC | gene rule | PMID
MAR01568 | acetaldehyde + H2O + NAD+ -> acetate + 2 H+ + NADH | cytosol | 1.2.1.4, 1.2.1.5 | ALDH3B1 or ALDH3A1 or ALDH3B2 or ALDH1A3 | 11790142, 2060039, 2549038, 4387261, 8155713, 8328987 Closed in the default model.
MAR04087 | malate + NAD+ -> CO2 + NADH + pyruvate | mitochondria | 1.1.1.38, 1.1.1.39 | ME2 or ME3 | 15989682, 16171388, 4407365, 4778267, 7757881, 8106447 Closed in the default model.
MAR04143 | ATP + HCO3- + pyruvate -> ADP + H+ + OAA + Pi | mitochondria | 6.4.1.1 | PC | 12437512, 7918683 Closed in the default model.
MAR04103 | GTP + OAA -> CO2 + GDP + PEP | mitochondria | 4.1.1.32 | PCK2 | 11851336, 14505680, 728402, 8325643, 8645161 Closed in the default model.
MAR04280 | H+ + NADH + pyruvate <-> L-lactate + NAD+ | mitochondria | 1.1.1.27 | LDHB or LDHA or UEVLD or LDHC or LDHAL6A or LDHAL6B | 12042361, 17045662, 7449128, 9927705, 18253497
MAR04089 | malate + NADP+ -> CO2 + NADPH + pyruvate | cytosol | 1.1.1.38, 1.1.1.40 | RWDD2A or ME1 | 15989682, 16171388, 1935931, 4407365, 4778267, 7757881, 8106447 Closed in the default model.
MAR08512 | D-lactate + NAD+ <-> H+ + NADH + pyruvate | cytosol | 1.1.2.4 | LDHD | -
MAR04091 | malate + NADP+ -> CO2 + NADPH + pyruvate | mitochondria | 1.1.1.38, 1.1.1.40 | ME2 or ME3 | 15989682, 16171388, 1935931, 4407365, 4778267, 7757881, 8106447 Closed in the default model.
MAR04093 | acetyl-CoA + H2O -> acetate + CoA + H+ | cytosol | 3.1.2.1 | ACOT12 | 11322891, 12545200, 16951743, 34392, 6151837, 7696329 Closed in the default model.
MAR04095 | acetyl-CoA + H2O -> acetate + CoA + H+ | mitochondria | 3.1.2.1 | ACOT12 | 11322891, 12545200, 16951743, 34392, 6151837, 7696329 Closed in the default model.
MAR04101 | GTP + OAA -> CO2 + GDP + PEP | cytosol | 4.1.1.32 | PCK1 | 11851336, 14505680, 728402, 8325643, 8645161 Closed in the default model.
MAR04193 | CDP + H+ + PEP -> CTP + pyruvate | cytosol | 2.7.1.40 | PKM or PKLR | 1009117, 7154942
MAR08498 | acetone + H+ + NADPH + O2 -> H2O + hydroxyacetone + NADP+ | cytosol | - | CYP2E1 | - Closed in the default model.
MAR08499 | H+ + hydroxyacetone + NADPH + O2 -> 2 H2O + methylglyoxal + NADP+ | cytosol | - | CYP2E1 | - Closed in the default model.
MAR03853 | GSH + methylglyoxal -> (R)-S-lactoylglutathione | cytosol | 4.4.1.5 | GLO1 or GLOD4 | -
MAR03857 | (R)-S-lactoylglutathione + H2O -> D-lactate + GSH + H+ | cytosol | 3.1.2.6 | HAGH or HAGHL | - Closed in the default model.
MAR03859 | D-lactate [cytosol] + 2 ferricytochrome C [mitochondria] -> 2 ferrocytochrome C [mitochondria] + 2 H+ [cytosol] + pyruvate [cytosol] | several | 1.1.2.4 | LDHD or CYB5D1 | - Closed in the default model.
MAR08502 | (R)-S-lactoylglutathione + H+ + NADH <-> D-lactaldehyde + GSH + NAD+ | cytosol | 1.1.1.1 | ADHFE1 or ADH6 or ADH1A or ADH7 or ADH1B or ADH5 or ADH4 or ADH1C | -
MAR08504 | D-lactaldehyde + H2O + NAD+ -> D-lactate + 2 H+ + NADH | cytosol | 1.2.1.3 | ALDH3A2 or ALDH2 or ALDH1B1 or ALDH9A1 or ALDH7A1 | - Closed in the default model.
MAR08509 | D-lactaldehyde + H+ + NADPH -> NADP+ + propane-1,2-diol | cytosol | 1.1.1.21, 1.1.1.2 | AKR7A2 or AKR1B1 or AKR1A1 | -
MAR08507 | NAD+ + propane-1,2-diol -> D-lactaldehyde + H+ + NADH | cytosol | - | ADHFE1 or ADH6 or PTGR3 or ADH1A or ADH7 or ADH1B or ADH5 or ADH4 or ADH1C | - Closed in the default model.
MAR08508 | NAD+ + propane-1,2-diol -> H+ + lactaldehyde + NADH | cytosol | - | ADHFE1 or ADH6 or PTGR3 or ADH1A or ADH7 or ADH1B or ADH5 or ADH4 or ADH1C | - Closed in the default model.
MAR03855 | H+ + lactaldehyde + NADPH -> NADP+ + propane-1,2-diol | cytosol | 1.1.1.21 | AKR1B1 or AKR1B10 | - Closed in the default model.
MAR08503 | H2O + lactaldehyde + NAD+ -> 2 H+ + L-lactate + NADH | cytosol | 1.2.1.4, 1.2.1.5 | ALDH3B1 or ALDH3A2 or ALDH3A1 or ALDH3B2 or ALDH9A1 or ALDH7A1 or ALDH1A3 | - Closed in the default model.
MAR08514 | 2 ferricytochrome C [mitochondria] + L-lactate [cytosol] -> 2 ferrocytochrome C [mitochondria] + 2 H+ [cytosol] + pyruvate [cytosol] | several | 1.1.2.4 | LDHD or CYB5D1 | - Closed in the default model.
MAR03854 | H+ + methylglyoxal + NADH -> lactaldehyde + NAD+ | cytosol | 1.1.1.21 | AKR1B1 or AKR1B10 | - Closed in the default model.
MAR08497 | H+ + methylglyoxal + NADPH -> hydroxyacetone + NADP+ | cytosol | 1.1.1.21, 1.1.1.2 | AKR7A2 or AKR1B1 or AKR1A1 | -
MAR08500 | H+ + hydroxyacetone + NADPH -> NADP+ + propane-1,2-diol | cytosol | 1.1.1.21, 1.1.1.2 | AKR7A2 or AKR1B1 or AKR1A1 | -
MAR08501 | H+ + methylglyoxal + NADPH -> D-lactaldehyde + NADP+ | cytosol | 1.1.1.79, 1.1.1.81 | GRHPR | -
MAR08506 | H2O + lactaldehyde + NAD+ -> 2 H+ + L-lactate + NADH | mitochondria | 1.2.1.3 | ALDH3A2 or ALDH2 or ALDH1B1 or ALDH9A1 or ALDH7A1 | - Closed in the default model.
MAR08511 | (R)-S-lactoylglutathione + H2O -> D-lactate + GSH + H+ | mitochondria | 3.1.2.6 | HAGH or HAGHL | -
MAR08516 | DHAP -> methylglyoxal + Pi | cytosol | - | AUH | -
MAR08517 | GAP -> methylglyoxal + Pi | cytosol | 4.2.3.3 | - | - Closed in the default model.